Cardiolipin Biosynthesis CL(12:0/a-13:0/14:0/i-22:0) (SMP0191679)

Organism: Homo sapiens
Category: Metabolite Pathway / Metabolic

Description:
Cardiolipin (CL) is an important component of the inner mitochondrial membrane where it constitutes about 20% of the total lipid composition. It is essential for the optimal function of numerous enzymes that are involved in mitochondrial energy metabolism (Wikipedia). Cardiolipin biosynthesis occurs mainly in the mitochondria, but there also exists an alternative synthesis route for CDP-diacylglycerol that takes place in the endoplasmic reticulum. This second route may supplement this pathway. All membrane-localized enzymes are coloured dark green in the image. First, dihydroxyacetone phosphate (or glycerone phosphate) from glycolysis is used by the cytosolic enzyme glycerol-3-phosphate dehydrogenase [NAD(+)] to synthesize sn-glycerol 3-phosphate. Second, the mitochondrial outer membrane enzyme glycerol-3-phosphate acyltransferase esterifies an acyl-group to the sn-1 position of sn-glycerol 3-phosphate to form 1-acyl-sn-glycerol 3-phosphate (lysophosphatidic acid or LPA). Third, the enzyme 1-acyl-sn-glycerol-3-phosphate acyltransferase converts LPA into phosphatidic acid (PA or 1,2-diacyl-sn-glycerol 3-phosphate) by esterifying an acyl-group to the sn-2 position of the glycerol backbone. PA is then transferred to the inner mitochondrial membrane to continue cardiolipin synthesis. Fourth, magnesium-dependent phosphatidate cytidylyltransferase catalyzes the conversion of PA into CDP-diacylglycerol. Fifth, CDP-diacylglycerol--glycerol-3-phosphate 3-phosphatidyltransferase synthesizes phosphatidylglycerophosphate (PGP). Sixth, phosphatidylglycerophosphatase and protein-tyrosine phosphatase dephosphorylates PGP to form phosphatidylglycerol (PG). Last, cardiolipin synthase catalyzes the synthesis of cardiolipin by transferring a phosphatidyl group from a second CDP-diacylglycerol to PG. It requires a divalent metal cation cofactor.

Reactions among these elements:
1. Dihydroxyacetone phosphate + NADH => Glycerol 3-phosphate + NAD; catalysed by Glycerol-3-phosphate dehydrogenase [NAD(+)], cytoplasmic (GPD1)
2. Lauroyl-CoA + Glycerol 3-phosphate => Coenzyme A + LysoPA(12:0/0:0); catalysed by Glycerol-3-phosphate acyltransferase (GPAM), glycerol-3-phosphate acyltransferase

Proteins:
Glycerol-3-phosphate dehydrogenase [NAD(+)], cytoplasmic (GPD1, P21695); 1-Acyl-sn-glycerol-3-phosphate acyltransferase epsilon (AGPAT5, Q9NUQ2); Phosphatidate cytidylyltransferase 2 (CDS2, O95674); CDP-diacylglycerol--glycerol-3-phosphate 3-phosphatidyltransferase, mitochondrial (PGS1, Q32NB8); Phosphatidylglycerophosphatase and protein-tyrosine phosphatase 1 (PTPMT1, Q8WUK0); Cardiolipin synthase (CRLS1, Q9UJA2); Glycerol-3-phosphate acyltransferase

Genes in the diagram:
GPAM

Metabolites:
Anteisotridecanoyl-CoA; Coenzyme A; Cytidine monophosphate; Cytidine triphosphate; Dihydroxyacetone phosphate; Glycerol 3-phosphate; Hydrogen Ion; Lauroyl-CoA; LysoPA(12:0/0:0); NAD; NADH; PG(16:0/16:0); Phosphate; Pyrophosphate; Water

References:
PMID 16678169, PMID 21173190, PMID 22409430, PMID 16460752, PMID 24549054, PMID 7772607, PMID 14702039, PMID 17974005